Exchange and demand reactions in Cellulosimicrobium cellulans JZ5
Subsystem of EMBL GEMs Cellulosimicrobium cellulans JZ5, a genome-scale metabolic model of Cellulosimicrobium cellulans JZ5. It holds 127 reactions.

Boundary reactions, extracellular space, both ways: D-Glucose; H2O; H+; L-Leucine; L-alanine-D-glutamate-meso-2,6-diaminoheptanedioate; Chloride; L-alanine-D-glutamate-meso-2,6-diaminoheptanedioate-D-alanine; Dextrin; L-Arabinose; 4-Aminobutanoate; Acetoacetate; Acetaldehyde; Acetate; Choline; Phosphate; Ammonium; Adenine; D-Alanyl-D-alanine; L-Asparagine; D-Alanine; L-Glutamine; L-Arginine; Cys-Gly; Maltose; Amylose (n=300 repeat units, alpha-1,4-glc); N-Acetyl-D-glucosamine(anhydrous)N-Acetylmuramic acid; D Arabinose; Fe3+; L-Lysine; Ornithine; L-Aspartate; Arsenite; Arsenate; Potassium; L-Proline; Beta-Alanine; Cellobiose; Methanol; Butyrate (n-C4:0); Benzoate; Calcium; Magnesium; Mn2+; Co2+; Zinc; Formate; Oxalate; CO2; Cu2+; Cu+; O2; L-Glutamate; Diacetyl; Decanoate (n-C10:0); Dodecanoate (n-C12:0); Hexadecanoate (n-C16:0); Ethanolamine; Ethanol; H2; Formaldehyde; Fe2+; Folate; Sn-Glycero-3-phosphoethanolamine; D Galactarate; D-Galactarate; D-Gluconate; D Gluconate; D-Glucarate; D-Glucuronate; Beta-1,3/1,4-glucan (Barley, n=6, Glc beta1->3,4 Glc); Beta-1,3/1,4-glucan (Barley, n=4, Glc beta1->3,4 Glc); Glycerol 3-phosphate; D-Glyceraldehyde; Glycine betaine; Glycogen (n=1500 repeat units) (glc alpha 1,4/6 glc); Glycerol; Guanine; Hydrogen sulfide; Protoheme; 4-Hydroxyphenylacetate; Hypoxanthine; Taurine; L-Isoleucine; Myo-Inositol; Alpha L Arabinan; Lactose; KDO(2)-lipid (A); Laminaribiose; Laminarin (n=30 repeat units, beta -1,3 glc); Maltoheptaose; Two linked disacharide pentapeptide murein units (uncrosslinked, middle of chain); Two disacharide linked murein units, pentapeptide crosslinked tetrapeptide (A2pm->D-ala) (middle of chain); Two disacharide linked murein units, pentapeptide corsslinked tripeptide (A2pm->A2pm) (middle of chain); Three linked disacharide pentapeptide murein units (uncrosslinked, middle of chain); Three disacharide linked murein units (pentapeptide crosslinked tetrapeptide (A2pm->D-ala) tetrapeptide corsslinked tetrapeptide (A2pm->D-ala)) (middle of chain); L-Methionine; Undecaprenyl-diphospho-N-acetylmuramoyl-(N-acetylglucosamine)-L-ala-D-glu-meso-2,6-diaminopimeloyl-D-ala-D-ala; Undecaprenyl diphosphate; Nitrite; UMP; Nitrate; Undecaprenyl diphosphate galactose-rhamnose-mannose-abequose-acetyl; Octanoate (n-C8:0); Phthiocerol dimycocerosate A (Mtb); Propionate (n-C3:0); Putrescine; Pyruvate; Sulfate; L-Valine; Raffinose; D-Ribose; L-Rhamnose; Salmochelin-S4-Fe-III; Salmochelin-S4; Shikimate; Sulfur; Sucrose; Thiamin; Toluene; Trehalose; Tetradecenoate (n-C14:1); Uracil; Xylan (4 backbone units, 1 glcur side chain); Xylotriose; D-Xylose; Xylobiose.

Boundary reactions, cytosol, leaves the system: Siroheme.